One subsystem of carve_LBmedium_Btheta (inestm28/BioinformaticsDissertation2022), a genome-scale metabolic model of an organism or community that the file does not name: 11 reactions and 7 genes.
The model file names no subsystems; reactions are grouped by the subsystem or pathway that their identifiers have in BiGG, VMH, KEGG or MetaCyc, so a group may be only a fragment of its pathway.

- DGDP + H+ + Phosphoenolpyruvate => DGTP + Pyruvate in the cytosol. DGTP:pyruvate 2-O-phosphotransferase, cytosol (EC 2.7.1.40), encoded by WP_008761922.1.
- Allantoin [extracellular space] + H+ [extracellular space] => Allantoin [cytosol] + H+ [cytosol]. Allantoin transport in via proton symport, no gene assigned.
- ATP + Reduced FMN => DATP + FMN C17H19N4O9P + H2O in the cytosol. ANTDR, encoded by WP_008766366.1.
- ADP + ATP + 4 H+ => P1,P3-Bis(5-adenosyl) triphosphate + Diphosphate in the cytosol. AP3S, encoded by WP_008759776.1.
- H2O + P1,P3-Bis(5-adenosyl) triphosphate => ADP + AMP + 5 H+ in the cytosol. TPHAP, no gene assigned.
- ATP + Deoxyguanosine => ADP + DGMP + H+ in the cytosol. Deoxyguanosine kinase (EC 2.7.1.113, 2.7.1.145, 2.7.1.74), encoded by WP_048695834.1.
- ATP + GTP + 6 H+ => AMP + PppGpp in the cytosol. GDPDPKE, encoded by WP_008760913.1.
- H2O + PppGpp => GTP + 7 H+ + Diphosphate in the cytosol. PPGPPDPE, encoded by WP_008760913.1.
- ATP + IDP <=> ADP + ITP in the cytosol. Nucleoside diphosphate kinase  ATPIDP (EC 2.7.4.6), encoded by WP_008760056.1 or WP_008760845.1.
- Reduced FMN + GTP => DGTP + FMN C17H19N4O9P + H2O in the cytosol. RNTR2_2, encoded by WP_008766366.1.
- DADP + H+ + Phosphoenolpyruvate => DATP + Pyruvate in the cytosol. DATP:pyruvate O2-phosphotransferase Purine metabolism EC:2.7.1.40, encoded by WP_008761922.1.

Genes: WP_008761922.1, WP_008766366.1, WP_008759776.1, WP_048695834.1, WP_008760913.1, WP_008760056.1, WP_008760845.1

Subsystem: Purine metabolism